Valine, leucine and isoleucine degradation in Eubacterium rectale (strain ATCC 33656 / VPI 0990)
Subsystem of Path2Models BMID000000140295, a genome-scale metabolic model of Eubacterium rectale (strain ATCC 33656 / VPI 0990). It holds 9 reactions and 4 genes.
The model assigns no subsystems; reactions are grouped by the KEGG pathway of their KEGG reaction, so a group may be only a fragment of its pathway. Arrows are two-way because the pipeline did not curate directions.

reaction | equation | compartment | EC | gene rule | PMID
MNXR341_i: Acetyl-CoA:acetyl-CoA C-acetyltransferase | CoA + acetoacetyl-CoA(4-) ⇌ 2 acetyl-CoA(4-) | intracellular | 2.3.1.16, 2.3.1.9 | EUBREC_0733 | -
MNXR59384_i: 2-methylpropanoyl-CoA:(acceptor) 2,3-oxidoreductase | AH2 + methacrylyl-CoA ⇌ isobutyryl-CoA + an oxidized electron acceptor | intracellular | 1.3.8.1, 1.3.8.7, 1.3.99.-, 1.3.99.12 | EUBREC_0735 | -
MNXR57763_i: (S)-2-methylbutanoyl-CoA:acceptor 2,3-oxidoreductase | AH2 + 2-methylbut-2-enoyl-CoA ⇌ 2-methylbutanoyl-CoA + an oxidized electron acceptor | intracellular | 1.3.8.1, 1.3.8.7, 1.3.99.12, 1.3.99.2, 1.3.99.3 | EUBREC_0735 | -
MNXR5949_i: L-Isoleucine:oxygen oxidoreductase (deaminating) | H2O + L-isoleucine zwitterion + dioxygen ⇌ NH4(+) + hydrogen peroxide + (S)-3-methyl-2-oxovalerate | intracellular | 1.4.3.2 | EUBREC_2380 | -
MNXR31743_i: L-Isoleucine:2-oxoglutarate aminotransferase | 2-oxoglutarate + L-isoleucine zwitterion ⇌ (S)-3-methyl-2-oxovalerate + L-glutamate | intracellular | 2.6.1.42, 2.6.1.67 | EUBREC_2380 | -
MNXR32586_i: L-Valine:2-oxoglutarate aminotransferase | 3-methyl-2-oxobutanoate + L-glutamate ⇌ L-valine zwitterion + 2-oxoglutarate | intracellular | 2.6.1.42, 2.6.1.6 | EUBREC_2380 or EUBREC_1366 | -
MNXR31792_i: L-Leucine:2-oxoglutarate aminotransferase | 4-methyl-2-oxopentanoate + L-glutamate ⇌ L-leucine zwitterion + 2-oxoglutarate | intracellular | 2.6.1.42, 2.6.1.6, 2.6.1.67 | EUBREC_2380 | -
MNXR5732_i: L-leucine:NAD+ oxidoreductase (deaminating) | H(+) + NADH(2-) + NH4(+) + 4-methyl-2-oxopentanoate ⇌ L-leucine zwitterion + H2O + NAD(+) | intracellular | 1.4.1.9 | EUBREC_2380 | -
MNXR14818_i: L-Valine:NAD+ oxidoreductase(deaminating) | H(+) + NADH(2-) + NH4(+) + 3-methyl-2-oxobutanoate ⇌ L-valine zwitterion + H2O + NAD(+) | intracellular | 1.4.1.23, 1.4.1.9 | EUBREC_1366 or EUBREC_2380 | -